AGORA2 Escherichia coli UMNF18: Glycine, serine, alanine, and threonine metabolism
Organism: Escherichia coli UMNF18
21 reactions and 26 genes.

- ammonioacetone + H2O + O2 → Hydrogen peroxide + methylglyoxal + Ammonium in the cytosol. Aminoacetone:Oxygen Oxidoreductase (Deaminating) (Flavin-Containing) (EC 1.4.3.21, 1.4.3.4, 1.4.3.6), encoded by UMNF18_RS17760.
- L-aspartate + ATP → 4-Phospho-L-aspartate + ADP in the cytosol. aspartate kinase, irreversible, encoded by 1050617.5.1.peg or 1050617.5.4789.peg or 1050617.5.4867.peg.
- L-Aspartate 4-semialdehyde + NADP+ + phosphate ⇌ 4-Phospho-L-aspartate + H+ + NADPH in the cytosol. aspartate-semialdehyde dehydrogenase (EC 1.2.1.11), encoded by 1050617.5.4268_2.peg.
- Choline + NAD+ → betaine aldehyde + H+ + NADH in the cytosol. choline dehydrogenase (EC 1.1.1.-, 1.1.1.1), encoded by UMNF18_RS24635.
- betaine aldehyde + H2O + NAD+ → glycine betaine + 2 H+ + NADH in the cytosol. betaine-aldehyde dehydrogenase (EC 1.2.1.8), encoded by UMNF18_RS24630.
- betaine aldehyde + H2O + NADP+ → glycine betaine + 2 H+ + NADPH in the cytosol. betaine-aldehyde dehydrogenase (EC 1.2.1.8), encoded by UMNF18_RS24630.
- L-homoserine + NAD+ ⇌ L-Aspartate 4-semialdehyde + H+ + NADH in the cytosol. homoserine dehydrogenase (NADH) (EC 1.1.1.3), encoded by 1050617.5.1_1.peg or 1050617.5.4789_1.peg.
- L-homoserine + NADP+ ⇌ L-Aspartate 4-semialdehyde + H+ + NADPH in the cytosol. homoserine dehydrogenase (NADPH) (EC 1.1.1.3), encoded by 1050617.5.1.peg or 1050617.5.4789.peg.
- ATP + L-homoserine → ADP + H+ + O-phosphonato-L-homoserine(2-) in the cytosol. homoserine kinase (EC 2.7.1.39), encoded by 1050617.5.2_6.peg.
- H2O + O-phosphonato-L-homoserine(2-) → phosphate + L-threonine in the cytosol. Threonine Synthase (EC 4.2.3.1), encoded by 1050617.5.3.peg.
- L-threonine → Acetaldehyde + Glycine in the cytosol. Threonine aldolase, encoded by 1050617.5.930.peg.
- Glycine + H+ + Lipoylprotein → S-Aminomethyldihydrolipoylprotein + CO2 in the cytosol. glycine-cleavage complex (EC 1.4.4.2), encoded by UMNF18_RS09535.
- S-Aminomethyldihydrolipoylprotein + 5,6,7,8-Tetrahydrofolate → Dihydrolipolprotein + 5,10-Methylenetetrahydrofolate + Ammonium in the cytosol. glycine cleavage complex (EC 2.1.2.10), encoded by UMNF18_RS09525 and UMNF18_RS09530.
- Dihydrolipolprotein + NAD+ → H+ + Lipoylprotein + NADH in the cytosol. glycine-cleavage complex (EC 1.8.1.4), encoded by UMNF18_RS25420 or (UMNF18_RS09530 and UMNF18_RS09535) or (unknown gene and UMNF18_RS09530 and unknown gene).
- L-serine + 5,6,7,8-Tetrahydrofolate ⇌ Glycine + H2O + 5,10-Methylenetetrahydrofolate in the cytosol. Glycine Hydroxymethyltransferase, Reversible (EC 2.1.2.1), encoded by 1050617.5.3245.peg.
- Acetyl-CoA + Glycine ⇌ L-2-amino-3-oxobutanoic acid + CoA in the cytosol. glycine C-acetyltransferase (EC 2.3.1.29), encoded by 1050617.5.3794_5.peg or 1050617.5.4469_4.peg.
- NAD+ + L-threonine → L-2-amino-3-oxobutanoic acid + H+ + NADH in the cytosol. L-threonine dehydrogenase (EC 1.1.1.103), encoded by 1050617.5.4468.peg.
- L-threonine → 2-Oxobutanoate + Ammonium in the cytosol. L-Threonine Deaminase (EC 4.3.1.19), encoded by 1050617.5.3944_2.peg or 1050617.5.4620_3.peg.
- 3-phosphonatooxypyruvate(3-) + L-glutamate → 2-Oxoglutarate + O-Phospho-L-serine in the cytosol. Phosphoserine Transaminase (EC 2.6.1.52), encoded by 1050617.5.979_2.peg.
- H2O + O-Phospho-L-serine → phosphate + L-serine in the cytosol. Phosphoserine Phosphatase (L-Serine) (EC 3.1.3.3), encoded by 1050617.5.5343_4.peg or 1050617.5.5370_4.peg.
- D-serine → Ammonium + Pyruvate in the cytosol. d_Serine deaminase (EC 4.3.1.18), encoded by UMNF18_RS12485.